One subsystem of Enterococcus_faecalis (RamanLab/Metabolic-Modelling-of-the-ISS-Microbiome), a genome-scale metabolic model of Enterococcus faecalis: 10 reactions and 15 genes.
The model file names no subsystems; reactions are grouped by the subsystem or pathway that their identifiers have in BiGG, VMH, KEGG or MetaCyc, so a group may be only a fragment of its pathway.

1. N-Acetyl-D-glucosamine-6-phosphate amidohydrolase, EC 3.5.1.25
   H2O + N-Acetyl-D-glucosamine 6-phosphate <-> Acetate + D-Glucosamine phosphate  (cytosol)
   Genes: EA94_RS11840

2. D-glucosamine-6-phosphate aminohydrolase (ketol isomerizing), EC 3.5.99.6
   H2O + D-Glucosamine phosphate -> NH3 + D-fructose-6-phosphate  (cytosol)
   Genes: EA94_RS08535

3. D-Glucosamine 1-phosphate 1,6-phosphomutase, EC 5.4.2.10
   D-Glucosamine1-phosphate <-> D-Glucosamine phosphate  (cytosol)
   Genes: EA94_RS08825 and EA94_RS05700 and EA94_RS04850

4. UDP-N-acetylmuramate:NADP+ oxidoreductase, EC 1.3.1.98, 1.1.1.158
   NADP + UDP-MurNAc <-> NADPH + H+ + UDP-N-acetylglucosamine enolpyruvate  (cytosol)
   Genes: EA94_RS07205 and EA94_RS06005

5. Phosphoenolpyruvate:UDP-N-acetyl-D-glucosamine 1-carboxyvinyl-transferase, EC 2.5.1.7
   UDP-N-acetylglucosamine + Phosphoenolpyruvate <-> Phosphate + UDP-N-acetylglucosamine enolpyruvate  (cytosol)
   Genes: EA94_RS06605 and EA94_RS00695

6. Acetyl-CoA:D-glucosamine-1-phosphate N-acetyltransferase, EC 2.3.1.157
   Acetyl-CoA + D-Glucosamine1-phosphate -> CoA + H+ + N-Acetyl-D-glucosamine1-phosphate  (cytosol)
   Genes: EA94_RS13855

7. UTP:N-acetyl-alpha-D-glucosamine-1-phosphate uridylyltransferase, EC 2.7.7.23
   UTP + N-Acetyl-D-glucosamine1-phosphate <-> PPi + UDP-N-acetylglucosamine  (cytosol)
   Genes: EA94_RS13855

8. UDP-N-acetyl-D-glucosamine 2-epimerase, EC 3.2.1.183, 5.1.3.14
   H2O + UDP-N-acetylglucosamine -> UDP + N-Acetyl-D-mannosamine  (cytosol)
   Genes: EA94_RS10980

9. UDP-N-acetyl-D-glucosamine 4-epimerase, EC 5.1.3.7, 5.1.3.2
   UDP-N-acetylglucosamine <-> UDP-N-acetyl-D-galactosamine  (cytosol)
   Genes: EA94_RS04900 and EA94_RS07445 and EA94_RS08675 and EA94_RS00205

10. UDP-N-acetyl-D-glucosamine 2-epimerase, EC 5.1.3.14
   UDP-N-acetylglucosamine <-> UDP-N-acetyl-D-mannosamine  (cytosol)
   Genes: EA94_RS10980

Genes: EA94_RS10980, EA94_RS04900, EA94_RS07445, EA94_RS08675, EA94_RS00205, EA94_RS11840, EA94_RS08535, EA94_RS07205, EA94_RS06005, EA94_RS06605, EA94_RS00695, EA94_RS13855, EA94_RS08825, EA94_RS05700, EA94_RS04850

Subsystem: Amino sugar and nucleotide sugar metabolism